# 2-Oxocarboxylic acid metabolism - Streptococcus pyogenes A20 (serotype M1)
KEGG pathway spya01210
Organism: Streptococcus pyogenes A20 (serotype M1) (Prokaryotes > Bacteria > Bacilli > Streptococcus)
The steps and any description are KEGG's general ones. This genome's genes are matched to them by orthology.
Class: Pathway map

2-Oxocarboxylic acids, also called 2-oxo acids and alpha-keto acids, are the most elementary set of metabolites that includes pyruvate (2-oxopropanoate), 2-oxobutanoate, oxaloacetate (2-oxosuccinate) and 2-oxoglutarate. This diagram illustrates the architecture of chain extension and modification reaction modules for 2-oxocarboxylic acids. The chain extension module RM001 is a tricarboxylic pathway where acetyl-CoA derived carbon is used to extend the chain length by one. The chain modification modules RM002 (including RM032) and RM033, together with a reductive amination step (RC00006 or RC00036), generate basic and branched-chain amino acids, respectively. The modification module RM030 is used in the biosynthesis of glucosinolates, a class of plant secondary metabolites, for conversion to oxime followed by addition of thio-glucose moiety. Furthermore, the chain extension from 2-oxoadipate to 2-oxosuberate is followed by coenzyme B biosynthesis in methonogenic archaea.

[Reactions]
* 3-Methyl-2-oxobutanoic acid <=> L-Valine. L-Valine + 2-Oxoglutarate <=> 3-Methyl-2-oxobutanoic acid + L-Glutamate (R01214, EC 2.6.1.42). Catalysed by branched-chain amino acid aminotransferase: ilvE (A20_0755).
* (S)-3-Methyl-2-oxopentanoic acid <=> L-Isoleucine. L-Isoleucine + 2-Oxoglutarate <=> (S)-3-Methyl-2-oxopentanoic acid + L-Glutamate (R02199, EC 2.6.1.42). Catalysed by branched-chain amino acid aminotransferase: ilvE.
* 2-Oxoglutarate <=> L-Glutamate. L-Alanine + 2-Oxoglutarate <=> Pyruvate + L-Glutamate (R00258, EC 2.6.1.2). Catalysed by alanine-synthesizing transaminase: aspC (A20_1563c).
* 2-Oxoglutarate => Succinyl-CoA. 2-Oxoglutarate + CoA + NAD+ <=> Succinyl-CoA + CO2 + NADH + H+ (R08549, EC 1.2.1.105). Catalysed by dihydrolipoyl dehydrogenase: lpdA (A20_0797).
* 2-Oxoadipate => Glutaryl-CoA. 2-Oxoadipate + CoA + NAD+ <=> Glutaryl-CoA + CO2 + NADH + H+ (R01933, EC 1.2.1.-). Catalysed by dihydrolipoyl dehydrogenase: lpdA.
* Pyruvate => Acetyl-CoA. Pyruvate + CoA + NAD+ <=> Acetyl-CoA + CO2 + NADH + H+ (R00209, EC 1.2.1.104). Catalysed by pyruvate dehydrogenase E1 component subunit alpha: acoA (A20_0794); pyruvate dehydrogenase E1 component subunit beta: acoB (A20_0795); dihydrolipoyl dehydrogenase: lpdA; pyruvate dehydrogenase E2 component (dihydrolipoyllysine-residue acetyltransferase): acoC (A20_0796).
* 3-Methyl-2-oxobutanoic acid => 2-Methylpropanoyl-CoA. 3-Methyl-2-oxobutanoic acid + CoA + NAD+ <=> 2-Methylpropanoyl-CoA + CO2 + NADH + H+ (R01210, EC 1.2.1.25). Catalysed by dihydrolipoyl dehydrogenase: lpdA.
* 2-Oxobutanoate <=> (S)-2-Aminobutanoate. (S)-2-Aminobutanoate + 2-Oxoglutarate <=> 2-Oxobutanoate + L-Glutamate (R10991, EC 2.6.1.42). Catalysed by branched-chain amino acid aminotransferase: ilvE.
* (S)-3-Methyl-2-oxopentanoic acid => (S)-2-Methylbutanoyl-CoA. (S)-3-Methyl-2-oxopentanoic acid + CoA + NAD+ <=> (S)-2-Methylbutanoyl-CoA + CO2 + NADH + H+ (R03171, EC 1.2.1.25). Catalysed by dihydrolipoyl dehydrogenase: lpdA.
* 4-Methyl-2-oxopentanoate <=> L-Leucine. L-Leucine + 2-Oxoglutarate <=> 4-Methyl-2-oxopentanoate + L-Glutamate (R01090, EC 2.6.1.42). Catalysed by branched-chain amino acid aminotransferase: ilvE.
* 4-Methyl-2-oxopentanoate => 3-Methylbutanoyl-CoA. 4-Methyl-2-oxopentanoate + CoA + NAD+ <=> 3-Methylbutanoyl-CoA + CO2 + NADH + H+ (R01651, EC 1.2.1.25). Catalysed by dihydrolipoyl dehydrogenase: lpdA.
* Links 2-Oxo-5-methylthiopentanoic acid and Homomethionine. 2-Oxo-5-methylthiopentanoic acid + L-Amino acid <=> Homomethionine + 2-Oxo acid (R08622, EC 2.6.1.-). Catalysed by branched-chain amino acid aminotransferase: ilvE.
* Links 2-Oxo-6-methylthiohexanoic acid and Dihomomethionine. 2-Oxo-6-methylthiohexanoic acid + L-Amino acid <=> Dihomomethionine + 2-Oxo acid (R08626, EC 2.6.1.-). Catalysed by branched-chain amino acid aminotransferase: ilvE.

[Modules complete in this genome]
* Pyruvate oxidation, pyruvate => acetyl-CoA (M00307)

[Related pathways]
* Citrate cycle (TCA cycle); Arginine biosynthesis; Alanine, aspartate and glutamate metabolism; Glycine, serine and threonine metabolism; Cysteine and methionine metabolism; Valine, leucine and isoleucine biosynthesis; Lysine degradation; Pyruvate metabolism; Propanoate metabolism; Methane metabolism
